L-histidine biosynthesis in an organism or community that the file does not name
Subsystem of output_orthofinder_from_ec042 (PaulineGHG/aucomana), a genome-scale metabolic model of an organism or community that the file does not name. It holds 10 reactions and 8 genes.

reaction | equation | compartment | EC | gene rule | PMID
ATP phosphoribosyltransferase | diphosphate + 1-(5-phospho-β-D-ribosyl)-ATP ⇌ ATP + 5-phospho-α-D-ribose 1-diphosphate | cytosol | - | c2546 | -
histidinol-phosphate aminotransferase | L-histidinol phosphate + 2-oxoglutarate ⇌ 3-(imidazol-4-yl)-2-oxopropyl phosphate + L-glutamate | cytosol | - | c2548 | -
histidine biosynthesis bifunctional protein includes histidinol-phosphatase; imidazoleglycerol-phosphat dehydratase] | L-histidinol phosphate + H2O → histidinol + phosphate | cytosol | - | c2549 | -
histidinol dehydrogenase | histidinol + NAD+ ⇌ H+ + histidinal + NADH | cytosol | - | c2547 | -
histidinol dehydrogenase | histidinal + H2O + NAD+ → 2 H+ + L-histidine + NADH | cytosol | - | c2547 | -
histidine biosynthesis bifunctional protein [includes phosphoribosyl-AMP cyclohydrolase; phosphoribosyl-ATP pyrophosphatase] | 1-(5-phospho-β-D-ribosyl)-ATP + H2O → 1-(5-phospho-β-D-ribosyl)-AMP + diphosphate + H+ | cytosol | - | c2553 | -
histidine biosynthesis bifunctional protein [includes phosphoribosyl-AMP cyclohydrolase; phosphoribosyl-ATP pyrophosphatase] | 1-(5-phospho-β-D-ribosyl)-AMP + H2O → 1-(5-phospho-β-D-ribosyl)-5-[(5-phosphoribosylamino)methylideneamino]imidazole-4-carboxamide | cytosol | - | c2553 | -
1-(5-phosphoribosyl)-5-[(5-phosphoribosylamino) me thylideneamino imidazole-4-carboxamide isomerase | 1-(5-phospho-β-D-ribosyl)-5-[(5-phosphoribosylamino)methylideneamino]imidazole-4-carboxamide → phosphoribulosylformimino-AICAR-phosphate | cytosol | - | c2551 | -
imidazole glycerol phosphate synthase | phosphoribulosylformimino-AICAR-phosphate + L-glutamine → H+ + L-glutamate + D-erythro-1-(imidazol-4-yl)-glycerol 3-phosphate + 5-amino-1-(5-phospho-D-ribosyl)imidazole-4-carboxamide | cytosol | - | (c2550) or (c2552) | -
histidine biosynthesis bifunctional protein includes histidinol-phosphatase; imidazoleglycerol-phosphat dehydratase] | D-erythro-1-(imidazol-4-yl)-glycerol 3-phosphate → H2O + 3-(imidazol-4-yl)-2-oxopropyl phosphate | cytosol | - | c2549 | -

Genes: c2546, c2550, c2552, c2547, c2548, c2553, c2549, c2551